Biosynthesis of nucleotide sugars - Rhodococcus pyridinivorans TG9
KEGG pathway rby01250
Organism: Rhodococcus pyridinivorans TG9 (Prokaryotes > Bacteria > Actinomycetota > Rhodococcus)
Projected from a reference pathway through KEGG orthologs, so not all of it need apply to this organism.
Class: Pathway map

[UDP-MurNAc biosynthesis, Fru-6P => UDP-MurNAc (module M00995, complete in this genome)]
1. D-Fructose 6-phosphate => D-Glucosamine 6-phosphate. L-Glutamine + D-Fructose 6-phosphate <=> L-Glutamate + D-Glucosamine 6-phosphate (R00768, EC 2.6.1.16). Catalysed by glutamine---fructose-6-phosphate transaminase (isomerizing): glmS (CEJ39_19240).
2. D-Glucosamine 6-phosphate => alpha-D-Glucosamine 1-phosphate. alpha-D-Glucosamine 1-phosphate <=> D-Glucosamine 6-phosphate (R02060, EC 5.4.2.10). Catalysed by phosphoglucosamine mutase: CEJ39_19260.
3. alpha-D-Glucosamine 1-phosphate => N-Acetyl-alpha-D-glucosamine 1-phosphate. Acetyl-CoA + alpha-D-Glucosamine 1-phosphate <=> CoA + N-Acetyl-alpha-D-glucosamine 1-phosphate (R05332, EC 2.3.1.157). Catalysed by bifunctional UDP-N-acetylglucosamine pyrophosphorylase / glucosamine-1-phosphate N-acetyltransferase: glmU (CEJ39_08115).
4. N-Acetyl-alpha-D-glucosamine 1-phosphate => UDP-N-acetyl-alpha-D-glucosamine. UTP + N-Acetyl-alpha-D-glucosamine 1-phosphate <=> Diphosphate + UDP-N-acetyl-alpha-D-glucosamine (R00416, EC 2.7.7.23). Catalysed by bifunctional UDP-N-acetylglucosamine pyrophosphorylase / glucosamine-1-phosphate N-acetyltransferase: glmU.
5. UDP-N-acetyl-alpha-D-glucosamine => UDP-N-acetyl-3-(1-carboxyvinyl)-D-glucosamine. Phosphoenolpyruvate + UDP-N-acetyl-alpha-D-glucosamine <=> UDP-N-acetyl-3-(1-carboxyvinyl)-D-glucosamine + Orthophosphate (R00660, EC 2.5.1.7). Catalysed by UDP-N-acetylglucosamine 1-carboxyvinyltransferase: murA (CEJ39_10595).
6. UDP-N-acetyl-3-(1-carboxyvinyl)-D-glucosamine => UDP-N-acetylmuramate. UDP-N-acetylmuramate + NAD+ <=> UDP-N-acetyl-3-(1-carboxyvinyl)-D-glucosamine + NADH + H+ (R03191, EC 1.3.1.98). Catalysed by UDP-N-acetylmuramate dehydrogenase: CEJ39_20395. Alternatively: UDP-N-acetylmuramate + NADP+ <=> UDP-N-acetyl-3-(1-carboxyvinyl)-D-glucosamine + NADPH + H+ (R03192, EC 1.3.1.98). Catalysed by UDP-N-acetylmuramate dehydrogenase: CEJ39_20395.

[UDP-Glc biosynthesis, Glc => UDP-Glc (module M00549, complete in this genome)]
1. alpha-D-Glucose => alpha-D-Glucose 6-phosphate. ATP + alpha-D-Glucose <=> ADP + alpha-D-Glucose 6-phosphate (R01786, EC 2.7.1.2). Catalysed by glucokinase: CEJ39_16535, CEJ39_22460. Alternatively: Polyphosphate + alpha-D-Glucose <=> Polyphosphate + alpha-D-Glucose 6-phosphate (R02189, EC 2.7.1.63). Catalysed by polyphosphate glucokinase: CEJ39_12530.
2. alpha-D-Glucose 6-phosphate => D-Glucose 1-phosphate. D-Glucose 1-phosphate <=> alpha-D-Glucose 6-phosphate (R00959, EC 5.4.2.2). Catalysed by phosphoglucomutase: CEJ39_18130.
3. D-Glucose 1-phosphate => UDP-glucose. UTP + D-Glucose 1-phosphate <=> Diphosphate + UDP-glucose (R00289, EC 2.7.7.9). Catalysed by UTP--glucose-1-phosphate uridylyltransferase: CEJ39_07835, CEJ39_21750.

[dTDP-L-Rha biosynthesis, Glc-1P => dTDP-L-Rha (module M00793, complete in this genome)]
1. D-Glucose 1-phosphate => dTDP-glucose. dTTP + D-Glucose 1-phosphate <=> Diphosphate + dTDP-glucose (R02328, EC 2.7.7.24). Catalysed by glucose-1-phosphate thymidylyltransferase: rfbA (CEJ39_03980).
2. dTDP-glucose => dTDP-4-oxo-6-deoxy-D-glucose. dTDP-glucose <=> dTDP-4-oxo-6-deoxy-D-glucose + H2O (R06513, EC 4.2.1.46). Catalysed by dTDP-glucose 4,6-dehydratase: rfbB (CEJ39_03985).
3. dTDP-4-oxo-6-deoxy-D-glucose <=> dTDP-4-dehydro-beta-L-rhamnose (R06514, EC 5.1.3.13). Catalysed by dTDP-4-dehydrorhamnose 3,5-epimerase: rfbC (CEJ39_03975).
4. dTDP-4-dehydro-beta-L-rhamnose => dTDP-L-rhamnose. dTDP-L-rhamnose + NADP+ <=> dTDP-4-dehydro-beta-L-rhamnose + NADPH + H+ (R02777, EC 1.1.1.133). Catalysed by dTDP-4-dehydrorhamnose reductase: rfbD (CEJ39_18605).

[GDP-Man biosynthesis, Fru-6P => GDP-Man (module M01000, complete in this genome)]
1. D-Fructose 6-phosphate <=> D-Mannose 6-phosphate. D-Mannose 6-phosphate <=> D-Fructose 6-phosphate (R00772, EC 5.3.1.8). Catalysed by mannose-6-phosphate isomerase: manA (CEJ39_18545).
2. D-Mannose 6-phosphate <=> D-Mannose 1-phosphate (R01818, EC 5.4.2.8). Catalysed by phosphomannomutase: CEJ39_18555, CEJ39_18865.
3. D-Mannose 1-phosphate => GDP-mannose. GTP + D-Mannose 1-phosphate <=> Diphosphate + GDP-mannose (R00885, EC 2.7.7.13). Catalysed by mannose-1-phosphate guanylyltransferase: CEJ39_18595.

[UDP-Gal biosynthesis, Gal => UDP-Gal (module M00554, complete in this genome)]
1. alpha-D-Galactose => alpha-D-Galactose 1-phosphate. ATP + alpha-D-Galactose <=> ADP + alpha-D-Galactose 1-phosphate (R01092, EC 2.7.1.6). Catalysed by galactokinase: galK (CEJ39_21435).
2. alpha-D-Galactose 1-phosphate => UDP-alpha-D-galactose. UDP-glucose + alpha-D-Galactose 1-phosphate <=> D-Glucose 1-phosphate + UDP-alpha-D-galactose (R00955, EC 2.7.7.12). Catalysed by UDPglucose--hexose-1-phosphate uridylyltransferase: galT (CEJ39_21440).

[UDP-Galf biosynthesis, UDP-Glc => UDP-Galf (module M01004, complete in this genome)]
1. UDP-glucose <=> UDP-alpha-D-galactose (R00291, EC 5.1.3.2). Catalysed by UDP-glucose 4-epimerase: galE (CEJ39_12455), CEJ39_20270.
2. UDP-alpha-D-galactose <=> UDP-alpha-D-galactofuranose (R00505, EC 5.4.99.9). Catalysed by UDP-galactopyranose mutase: glf (CEJ39_03805).

[Further reactions]
  UDP-glucose => UDP-glucuronate. UDP-glucose + H2O + 2 NAD+ <=> UDP-glucuronate + 2 NADH + 2 H+ (R00286, EC 1.1.1.22). Catalysed by UDPglucose 6-dehydrogenase: CEJ39_21705.
  D-Glucose 1-phosphate => ADP-glucose. ATP + D-Glucose 1-phosphate <=> Diphosphate + ADP-glucose (R00948, EC 2.7.7.27). Catalysed by glucose-1-phosphate adenylyltransferase: glgC (CEJ39_09130).
  alpha-D-Glucose 6-phosphate <=> D-Fructose 6-phosphate (R13199, EC 5.3.1.9). Catalysed by glucose-6-phosphate isomerase: CEJ39_22920.
  UDP-L-arabinose <=> UDP-L-arabinofuranose (R09009, EC 5.4.99.9). Catalysed by UDP-galactopyranose mutase: glf.
  D-Fructose => D-Fructose 6-phosphate. ATP + D-Fructose <=> ADP + D-Fructose 6-phosphate (R00760, EC 2.7.1.4). Catalysed by fructokinase: CEJ39_08730.

[Modules complete in this genome]
  UDP-Glc biosynthesis, Glc => UDP-Glc (M00549)
  UDP-Gal biosynthesis, Gal => UDP-Gal (M00554)
  dTDP-L-Rha biosynthesis, Glc-1P => dTDP-L-Rha (M00793)
  UDP-GlcNAc biosynthesis, prokaryotes, Fru-6P => UDP-GlcNAc (M00909)
  UDP-MurNAc biosynthesis, Fru-6P => UDP-MurNAc (M00995)
  UDP-Galf biosynthesis, UDP-Glc => UDP-Galf (M01004)
  GDP-Man biosynthesis, Fru-6P => GDP-Man (M01000)
